# Cardiolipin Biosynthesis CL(18:0/22:5(4Z,7Z,10Z,13Z,16Z)/18:1(11Z)/22:5(4Z,7Z,10Z,13Z,16Z)) (SMP0069749, PW070763)

Organism: Mus musculus
Category: Metabolic

## Description
Cardiolipin (CL) is an important component of the inner mitochondrial membrane where it constitutes about 20% of the total lipid composition. It is essential for the optimal function of numerous enzymes that are involved in mitochondrial energy metabolism (Wikipedia). Cardiolipin biosynthesis occurs mainly in the mitochondria, but there also exists an alternative synthesis route for CDP-diacylglycerol that takes place in the endoplasmic reticulum. This second route may supplement this pathway. All membrane-localized enzymes are coloured dark green in the image. First, dihydroxyacetone phosphate (or glycerone phosphate) from glycolysis is used by the cytosolic enzyme glycerol-3-phosphate dehydrogenase [NAD(+)] to synthesize sn-glycerol 3-phosphate. Second, the mitochondrial outer membrane enzyme glycerol-3-phosphate acyltransferase esterifies an acyl-group to the sn-1 position of sn-glycerol 3-phosphate to form 1-acyl-sn-glycerol 3-phosphate (lysophosphatidic acid or LPA). Third, the enzyme 1-acyl-sn-glycerol-3-phosphate acyltransferase converts LPA into phosphatidic acid (PA or 1,2-diacyl-sn-glycerol 3-phosphate) by esterifying an acyl-group to the sn-2 position of the glycerol backbone. PA is then transferred to the inner mitochondrial membrane to continue cardiolipin synthesis. Fourth, magnesium-dependent phosphatidate cytidylyltransferase catalyzes the conversion of PA into CDP-diacylglycerol. Fifth, CDP-diacylglycerol--glycerol-3-phosphate 3-phosphatidyltransferase synthesizes phosphatidylglycerophosphate (PGP). Sixth, phosphatidylglycerophosphatase and protein-tyrosine phosphatase dephosphorylates PGP to form phosphatidylglycerol (PG). Last, cardiolipin synthase catalyzes the synthesis of cardiolipin by transferring a phosphatidyl group from a second CDP-diacylglycerol to PG. It requires a divalent metal cation cofactor.

## Proteins
Glycerol-3-phosphate acyltransferase 1, mitochondrial (Gpam, Q61586); Phosphatidylglycerophosphatase and protein-tyrosine phosphatase 1 (Ptpmt1, Q66GT5); CDP-diacylglycerol--glycerol-3-phosphate 3-phosphatidyltransferase, mitochondrial (Pgs1, Q8BHF7); Phosphatidate cytidylyltransferase 2 (Cds2, Q99L43); 1-acyl-sn-glycerol-3-phosphate acyltransferase epsilon (Agpat5, Q9D1E8); Cardiolipin synthase (CMP-forming) (Crls1, Q80ZM8); Glycerol-3-phosphate dehydrogenase [NAD(+)], cytoplasmic (Gpd1, P13707)

## Metabolites
CDP-DG(18:0/22:5(4Z,7Z,10Z,13Z,16Z)); CDP-DG(18:1(11Z)/22:5(4Z,7Z,10Z,13Z,16Z)); CL(18:0/22:5(4Z,7Z,10Z,13Z,16Z)/18:1(11Z)/22:5(4Z,7Z,10Z,13Z,16Z)); Coenzyme A; Cytidine monophosphate; Cytidine triphosphate; Dihydroxyacetone phosphate; Glycerol 3-phosphate; Hydrogen Ion; LPA(18:0/0:0); NAD; NADH; Osbondoyl-CoA; PA(18:0/22:5(4Z,7Z,10Z,13Z,16Z)); PG(18:0/22:5(4Z,7Z,10Z,13Z,16Z)); PGP(18:0/22:5(4Z,7Z,10Z,13Z,16Z)); Phosphate; Pyrophosphate; Stearoyl-CoA; Water

## Reactions
1. NADH + Dihydroxyacetone phosphate + Hydrogen Ion => NAD + Glycerol 3-phosphate; catalysed by Glycerol-3-phosphate dehydrogenase [NAD(+)], cytoplasmic (Gpd1)
2. Stearoyl-CoA + Glycerol 3-phosphate => Coenzyme A + LPA(18:0/0:0); catalysed by Glycerol-3-phosphate acyltransferase 1, mitochondrial (Gpam)
3. Osbondoyl-CoA + LPA(18:0/0:0) => Coenzyme A + PA(18:0/22:5(4Z,7Z,10Z,13Z,16Z)); catalysed by 1-acyl-sn-glycerol-3-phosphate acyltransferase epsilon (Agpat5)
4. Transport: PA(18:0/22:5(4Z,7Z,10Z,13Z,16Z)) [Mitochondrial Outer Membrane] => PA(18:0/22:5(4Z,7Z,10Z,13Z,16Z)) [Mitochondrial Inner Membrane]
5. Cytidine triphosphate + PA(18:0/22:5(4Z,7Z,10Z,13Z,16Z)) => CDP-DG(18:0/22:5(4Z,7Z,10Z,13Z,16Z)) + Pyrophosphate; catalysed by Phosphatidate cytidylyltransferase 2 (Cds2); EC 2.7.7.41
6. CDP-DG(18:0/22:5(4Z,7Z,10Z,13Z,16Z)) + Glycerol 3-phosphate => Cytidine monophosphate + PGP(18:0/22:5(4Z,7Z,10Z,13Z,16Z)); catalysed by CDP-diacylglycerol--glycerol-3-phosphate 3-phosphatidyltransferase, mitochondrial (Pgs1); EC 2.7.8.5
7. Water + PGP(18:0/22:5(4Z,7Z,10Z,13Z,16Z)) => PG(18:0/22:5(4Z,7Z,10Z,13Z,16Z)) + Phosphate; catalysed by Phosphatidylglycerophosphatase and protein-tyrosine phosphatase 1 (Ptpmt1)
8. PG(18:0/22:5(4Z,7Z,10Z,13Z,16Z)) + CDP-DG(18:1(11Z)/22:5(4Z,7Z,10Z,13Z,16Z)) => Cytidine monophosphate + CL(18:0/22:5(4Z,7Z,10Z,13Z,16Z)/18:1(11Z)/22:5(4Z,7Z,10Z,13Z,16Z)); catalysed by Cardiolipin synthase (CMP-forming) (Crls1)

## Linked pathways
Glycolysis via Dihydroxyacetone phosphate